Path2Models BMID000000140384: Pyruvate metabolism
Organism: Mycobacterium africanum (strain GM041182)
42 reactions and 76 genes.
The model assigns no subsystems; reactions are grouped by the KEGG pathway of their KEGG reaction, so a group may be only a fragment of its pathway. Arrows are two-way because the pipeline did not curate directions.

1. Acetyl-CoA:acetyl-CoA C-acetyltransferase, EC 2.3.1.16, 2.3.1.9
   CoA + acetoacetyl-CoA(4-) <-> 2 acetyl-CoA(4-)  (intracellular)
   Genes: MAF_02440 or MAF_08680 or MAF_09230 or MAF_10870 or MAF_11520 or MAF_13470 or MAF_18890 or MAF_35350 or MAF_35580 or MAF_35680

2. acetyl-CoA:enzyme N6-(dihydrolipoyl)lysine S-acetyltransferase, EC 2.3.1.12
   dihydrolipoylprotein + acetyl-CoA(4-) <-> CoA + [Dihydrolipoyllysine-residue acetyltransferase] S-acetyldihydrolipoyllysine  (intracellular)
   Genes: MAF_25100 or MAF_04650 or MAF_08060 or MAF_08520 or MAF_22520 or MAF_25110 or MAF_25120

3. R03270, EC 1.2.4.1
   H(+) + [Dihydrolipoyllysine-residue acetyltransferase] S-acetyldihydrolipoyllysine + Thiamine diphosphate <-> 2-Hydroxyethyl-ThPP + Enzyme N6-(lipoyl)lysine  (intracellular)
   Genes: MAF_08520 or MAF_22520 or MAF_25110 or MAF_25120 or MAF_04650 or MAF_08060 or MAF_25100

4. pyruvate:thiamin diphosphate acetaldehydetransferase (decarboxylating), EC 1.2.4.1, 2.2.1.6, 4.1.1.1
   H(+) + H(+) + pyruvate + Thiamine diphosphate <-> CO(2) + 2-Hydroxyethyl-ThPP  (intracellular)
   Genes: MAF_08520 or MAF_22520 or MAF_25110 or MAF_25120 or MAF_18420 or MAF_30080 or MAF_30090 or MAF_34850 or MAF_35220 or MAF_04650 or MAF_08060 or MAF_25100 or MetaCyc_GJCK_2265_MONOMER or MetaCyc_GJCK_2528_MONOMER or MetaCyc_GJCK_2529_MONOMER

5. GTP:oxaloacetate carboxy-lyase (adding GTP;phosphoenolpyruvate-forming), EC 4.1.1.32
   H(+) + oxaloacetate + GTP <-> CO(2) + GDP(2-) + phosphoenolpyruvate  (intracellular)
   Genes: MAF_02120 or MetaCyc_GJCK_212_MONOMER

6. ITP:oxaloacetate carboxy-lyase (adding ITP; phosphoenolpyruvate-forming), EC 4.1.1.32, 4.1.1.49
   H(+) + CO(2) + phosphoenolpyruvate + IDP <-> ITP(3-) + oxaloacetate  (intracellular)
   Genes: MAF_02120

7. (S)-malate:NAD+ oxidoreductase, EC 1.1.1.299, 1.1.1.37, 1.1.1.38
   H(+) + NADH(2-) + oxaloacetate <-> NAD(+) + (S)-malate  (intracellular)
   Genes: MAF_12590 or MetaCyc_GJCK_1271_MONOMER

8. (S)-malate hydro-lyase (fumarate-forming), EC 4.2.1.2
   H2O + fumarate(2-) <-> (S)-malate  (intracellular)
   Genes: MAF_11130 or MetaCyc_GJCK_1125_MONOMER

9. (S)-malate:NAD+ oxidoreductase (decarboxylating), EC 1.1.1.38, 1.1.1.39, 1.1.1.40, 4.1.1.3
   NAD(+) + (S)-malate <-> NADH(2-) + CO(2) + pyruvate  (intracellular)
   Genes: MAF_23450 or MetaCyc_GJCK_2359_MONOMER

10. pyruvate:ferredoxin 2-oxidoreductase (CoA-acetylating), EC 1.2.7.-, 1.2.7.1
   H(+) + CO(2) + reduced ferredoxin + acetyl-CoA(4-) <-> CoA + oxidized ferredoxin + pyruvate  (intracellular)
   Genes: MAF_04650 or MAF_08060 or MAF_08520 or MAF_22520 or MAF_25100 or MAF_25110 or MAF_25120

11. ATP:pyruvate 2-O-phosphotransferase, EC 2.7.1.40
   pyruvate + ATP <-> H(+) + ADP + phosphoenolpyruvate  (intracellular)
   Genes: MAF_16290 or MAF_24620 or MetaCyc_GJCK_1645_MONOMER

12. ATP:pyruvate,phosphate phosphotransferase, EC 2.7.9.1
   pyruvate + ATP + phosphate <-> H(+) + diphosphate(3-) + AMP + phosphoenolpyruvate  (intracellular)
   Genes: MAF_11430 or MetaCyc_GJCK_1155_MONOMER

13. NTP:pyruvate O2-phosphotransferase, EC 2.7.1.40
   pyruvate + ribonucleoside triphosphate <-> ribonucleoside diphosphate + phosphoenolpyruvate  (intracellular)
   Genes: MAF_16290

14. ATP:oxaloacetate carboxy-lyase (transphosphorylating;phosphoenolpyruvate-forming), EC 4.1.1.49
   CO(2) + ADP + phosphoenolpyruvate <-> ATP + oxaloacetate  (intracellular)
   Genes: MAF_02120

15. Pyruvate:carbon-dioxide ligase (ADP-forming), EC 6.4.1.1
   pyruvate + ATP + bicarbonate <-> H(+) + oxaloacetate + ADP + phosphate  (intracellular)
   Genes: MAF_29720 or MetaCyc_GJCK_2992_MONOMER

16. (S)-Malate:(acceptor) oxidoreductase, EC 1.1.5.4, 1.1.99.16
   H(+) + FAD + (S)-malate <-> H(+) + FADH2 + oxaloacetate  (intracellular)
   Genes: MAF_28570

17. (S)-Lactate:oxaloacetate oxidoreductase, EC 1.1.99.7
   pyruvate + (S)-malate <-> (S)-lactate + oxaloacetate  (intracellular)
   Genes: MAF_07030 or MAF_18940

18. (S)-Lactate:ferricytochrome-c 2-oxidoreductase, EC 1.1.2.3
   2 H(+) + pyruvate + 2 ferrocytochrome c <-> (S)-lactate + 2 ferricytochrome c  (intracellular)
   Genes: MAF_07030 or MAF_18940

19. (S)-Lactate:NAD+ oxidoreductase, EC 1.1.1.27
   H(+) + NADH(2-) + pyruvate <-> (S)-lactate + NAD(+)  (intracellular)
   Genes: MAF_07030 or MAF_18940

20. (S)-lactaldehyde:NAD+ oxidoreductase, EC 1.2.1.-, 1.2.1.21, 1.2.1.22
   H2O + (S)-lactaldehyde + NAD(+) <-> 2 H(+) + NADH(2-) + (S)-lactate  (intracellular)

21. enzyme N6-(dihydrolipoyl)lysine:NAD+ oxidoreductase, EC 1.8.1.4
   H(+) + NADH(2-) + Enzyme N6-(lipoyl)lysine <-> dihydrolipoylprotein + NAD(+)  (intracellular)
   Genes: MAF_04650 or MAF_08060 or MAF_22260 or MAF_24710 or MAF_24720 or MAF_08520 or MAF_22520 or MAF_25100 or MAF_25110 or MAF_25120

22. acetaldehyde:NAD+ oxidoreductase (CoA-acetylating), EC 1.2.1.10
   H(+) + NADH(2-) + acetyl-CoA(4-) <-> CoA + acetaldehyde + NAD(+)  (intracellular)
   Genes: MAF_35470 or MetaCyc_GJCK_149_MONOMER or MetaCyc_GJCK_785_MONOMER or MetaCyc_GJCK_3569_MONOMER

23. Acetaldehyde:NAD+ oxidoreductase, EC 1.17.1.4, 1.2.1.18, 1.2.1.19, 1.2.1.21, 1.2.1.22, 1.2.1.24, 1.2.1.28, 1.2.1.3, 1.2.1.31, 1.2.1.32, 1.2.1.36, 1.2.1.39, 1.2.1.41, 1.2.1.46, 1.2.1.47, 1.2.1.48, 1.2.1.5, 1.2.1.69, 1.2.1.8, 1.5.1.12
   H2O + acetaldehyde + NAD(+) <-> 2 H(+) + NADH(2-) + acetate  (intracellular)
   Genes: MetaCyc_GJCK_149_MONOMER or MetaCyc_GJCK_785_MONOMER

24. ATP:acetate phosphotransferase, EC 2.7.2.1, 2.7.2.15
   acetyl phosphate(2-) + ADP <-> acetate + ATP  (intracellular)
   Genes: MAF_04110 or MetaCyc_GJCK_412_MONOMER

25. ATP:acetate adenylyltransferase, EC 6.2.1.1
   H(+) + acetate + ATP <-> diphosphate(3-) + acetyl AMP  (intracellular)
   Genes: MAF_36740

26. acetyl adenylate:CoA acetyltransferase, EC 6.2.1.1
   H(+) + AMP + acetyl-CoA(4-) <-> CoA + acetyl AMP  (intracellular)
   Genes: MAF_36740

27. diphosphate:acetate phosphotransferase, EC 2.7.2.12
   acetyl phosphate(2-) + phosphate <-> diphosphate(3-) + acetate  (intracellular)
   Genes: MAF_04110

28. Acetyl phosphate phosphohydrolase, EC 3.6.1.7
   H2O + acetyl phosphate(2-) <-> H(+) + acetate + phosphate  (intracellular)
   Genes: MAF_29270

29. Acetate:CoA ligase (ADP-forming), EC 6.2.1.13
   CoA + acetate + ATP <-> acetyl-CoA(4-) + ADP + phosphate  (intracellular)
   Genes: MAF_36740

30. acetyl-CoA:3-methyl-2-oxobutanoate C-acetyltransferase (thioester-hydrolysing, carboxymethyl-forming), EC 2.3.3.13, 4.1.3.12
   H2O + acetyl-CoA(4-) + 3-methyl-2-oxobutanoate <-> H(+) + CoA + (2S)-2-isopropylmalate(2-)  (intracellular)
   Genes: MAF_37190 or MetaCyc_GJCK_3742_MONOMER

31. acetyl-CoA:phosphate acetyltransferase, EC 2.3.1.8
   CoA + acetyl phosphate(2-) <-> acetyl-CoA(4-) + phosphate  (intracellular)
   Genes: MAF_04100 or MetaCyc_GJCK_411_MONOMER

32. acetyl-CoA:glyoxylate C-acetyltransferase (thioester-hydrolysing, carboxymethyl-forming), EC 2.3.3.9, 4.1.3.2
   H2O + acetyl-CoA(4-) + glyoxylate <-> H(+) + CoA + (S)-malate  (intracellular)
   Genes: MAF_18590 or MetaCyc_GJCK_1875_MONOMER

33. (S)-malate:NADP+ oxidoreductase, EC 1.1.1.299, 1.1.1.82
   H(+) + oxaloacetate + NADPH <-> NADP(+) + (S)-malate  (intracellular)
   Genes: MAF_12590

34. (S)-Malate:NADP+ oxidoreductase(oxaloacetate-decarboxylating), EC 1.1.1.38, 1.1.1.39, 1.1.1.40, 4.1.1.3
   CO(2) + pyruvate + NADPH <-> NADP(+) + (S)-malate  (intracellular)
   Genes: MetaCyc_GJCK_2359_MONOMER

35. Acetyl-CoA:carbon-dioxide ligase (ADP-forming), EC 6.4.1.2
   H(+) + malonyl-CoA(5-) + ADP + phosphate <-> acetyl-CoA(4-) + ATP + bicarbonate  (intracellular)
   Genes: MAF_09130 or MAF_25160 or MAF_32960

36. Acetyl-CoA:formate C-acetyltransferase, EC 1.97.1.4, 2.3.1.54
   CoA + pyruvate <-> acetyl-CoA(4-) + formate  (intracellular)
   Genes: MAF_04650 or MAF_08060 or MAF_08520 or MAF_22520 or MAF_25100 or MAF_25110 or MAF_25120

37. (R)-Lactate:NAD+ oxidoreductase, EC 1.1.1.28
   H(+) + NADH(2-) + pyruvate <-> (R)-lactate + NAD(+)  (intracellular)

38. (R)-S-Lactoylglutathione hydrolase, EC 3.1.2.6
   H(+) + (R)-lactate + glutathione <-> (R)-S-lactoylglutathionate(1-) + H2O  (intracellular)
   Genes: MAF_06410 or MetaCyc_GJCK_643_MONOMER or MetaCyc_GJCK_2617_MONOMER

39. phosphate:oxaloacetate carboxy-lyase (adding phosphate;phosphoenolpyruvate-forming), EC 4.1.1.31
   H(+) + oxaloacetate + phosphate <-> CO(2) + H2O + phosphoenolpyruvate  (intracellular)
   Genes: MAF_02120

40. oxaloacetate carboxy-lyase (pyruvate-forming), EC 1.1.1.38, 1.1.1.40, 4.1.1.-, 4.1.1.3
   H(+) + oxaloacetate <-> CO(2) + pyruvate  (intracellular)
   Genes: MAF_29720

41. ATP:pyruvate,water phosphotransferase, EC 2.7.9.2
   H2O + pyruvate + ATP <-> 2 H(+) + AMP + phosphoenolpyruvate + phosphate  (intracellular)
   Genes: MAF_16290

42. Succinate:ubiquinone oxidoreductase, EC 1.3.5.1
   succinate(2-) + Ubiquinone <-> Ubiquinol + fumarate(2-)  (intracellular)
   Genes: MAF_02480 or MAF_02490 or MAF_15780 or MAF_15790 or MAF_15800 or MAF_15810 or MAF_33280 or MAF_33290 or MAF_33300 or MAF_33310